reduced_model_S39 (LewisLabUCSD/iCHO3K): PENTOSE PHOSPHATE PATHWAY
Organism: an organism or community that the file does not name
32 reactions and 30 genes.

- nicotinamide adenine dinucleotide phosphate + d-gluconate <-> proton + nicotinamide adenine dinucleotide phosphate - reduced + 5-dehydro-d-gluconate in the cytosol. 5-dehydro-D-gluconate reductase (EC 1.1.1, 1.1.1.69), no gene assigned.
- nicotinamide adenine dinucleotide + d-gluconate <-> proton + nicotinamide adenine dinucleotide - reduced + 5-dehydro-d-gluconate in the cytosol. GapFill-R01738, encoded by Akr1b1 or Akr1b8.
- proton + nicotinamide adenine dinucleotide phosphate - reduced + l-arabinose -> nicotinamide adenine dinucleotide phosphate + l arabinitol c5h12o5 in the cytosol. arabinose reductase (EC 1.1.1.2, 1.1.1.21), encoded by Akr1b8 or Akr1b1 or LOC100757262 or LOC100758120.
- nicotinamide adenine dinucleotide + l arabinitol c5h12o5 <-> proton + nicotinamide adenine dinucleotide - reduced + l-xylulose in the cytosol. L-arabinitol 4-dehydrogenase (EC 1.1.1.12), no gene assigned.
- proton + nicotinamide adenine dinucleotide phosphate - reduced + l-xylulose <-> nicotinamide adenine dinucleotide phosphate + xylitol c5h12o5 in the cytosol. xylulose reductase (EC 1.1.1.10), encoded by Dcxr.
- proton + nicotinamide adenine dinucleotide phosphate - reduced + aldehydo-d-xylose <-> nicotinamide adenine dinucleotide phosphate + xylitol c5h12o5 in the cytosol. Xylitol:NADP+ Oxidoreductase, encoded by Akr1b1 or Akr1b8 or LOC100757262 or LOC100758120.
- nicotinamide adenine dinucleotide + xylitol c5h12o5 <-> proton + nicotinamide adenine dinucleotide - reduced + d-xylulose in the cytosol. xylitol dehydrogenase (D-xyulose-forming), no gene assigned.
- atp c10h12n5o13p3 [cytosol] + d-gluconate [cytosol] <-> proton [cytosol] + adp c10h12n5o10p2 [cytosol] + 6-phospho-d-gluconate [endoplasmic reticulum]. Gluconokinase, encoded by Idnk or LOC103158792.
- 6-phospho-d-gluconate + nicotinamide adenine dinucleotide phosphate -> co2 + nicotinamide adenine dinucleotide phosphate - reduced + d-ribulose 5-phosphate(2-) in the endoplasmic reticulum. phosphogluconate dehydrogenase, endoplasmic reticulum (EC 1.1.1.351, 1.1.1.44), encoded by Pgd.
- alpha-d-ribose 5-phosphate <-> d-ribulose 5-phosphate(2-) in the endoplasmic reticulum. D-Ribose-5-phosphate ketol-isomerase Pentose phosphate pathway EC:5.3.1.6, encoded by LOC100763768 or Rpia or LOC100774704.
- d-glucose 6-phosphate + nicotinamide adenine dinucleotide <-> proton + 6-phospho-d-glucono-1,5-lactone + nicotinamide adenine dinucleotide - reduced in the endoplasmic reticulum. glucose-6-phosphate dehydrogenase, endoplasmic reticulum, encoded by H6pd or G6pd.
- d-glucose 6-phosphate + nicotinamide adenine dinucleotide phosphate <-> proton + 6-phospho-d-glucono-1,5-lactone + nicotinamide adenine dinucleotide phosphate - reduced in the endoplasmic reticulum. glucose 6-phosphate dehydrogenase, endoplasmic reticulum, encoded by H6pd or G6pd.
- h2o + 6-phospho-d-glucono-1,5-lactone -> proton + 6-phospho-d-gluconate in the endoplasmic reticulum. 6-phosphogluconolactonase, endoplasmic reticulum (EC 3.1.1.31), encoded by H6pd.
- 3 nicotinamide adenine dinucleotide phosphate + 3 d-glucose 6-phosphate -> 3 proton + 3 nicotinamide adenine dinucleotide phosphate - reduced + 3 6-phospho-d-glucono-1,5-lactone in the cytosol. Glucose 6-Phosphate Dehydrogenase (EC 1.1.1.363, 1.1.1.49), encoded by G6pd.
- h2o + 6-phospho-d-glucono-1,5-lactone -> proton + 6-phospho-d-gluconate in the cytosol. 6-phosphogluconolactonase (EC 3.1.1.31), encoded by Pgls.
- nicotinamide adenine dinucleotide + 6-phospho-d-gluconate <-> nicotinamide adenine dinucleotide - reduced + co2 + d-ribulose 5-phosphate(2-) in the cytosol. GAUGE-R10221, encoded by Pgd.
- d-ribulose 5-phosphate(2-) <-> d-xylulose 5-phosphate(2-) in the cytosol. ribulose 5-phosphate 3-epimerase (EC 5.1.3.1), encoded by Rpe.
- alpha-d-ribose 5-phosphate + d-xylulose 5-phosphate(2-) <-> glyceraldehyde 3-phosphate + sedoheptulose 7-phosphate in the cytosol. transketolase (EC 2.2.1.1), encoded by Tktl1 or Tkt or Tktl2.
- glyceraldehyde 3-phosphate + sedoheptulose 7-phosphate <-> d-fructose 6-phosphate + d-erythrose 4-phosphate in the cytosol. transaldolase (EC 2.2.1.2), encoded by Taldo1 or LOC100773203.
- d-xylulose 5-phosphate(2-) + d-erythrose 4-phosphate <-> d-fructose 6-phosphate + glyceraldehyde 3-phosphate in the cytosol. transketolase (EC 2.2.1.1), encoded by Tktl1 or Tkt or Tktl2.
- alpha-d-ribose 5-phosphate <-> d-ribulose 5-phosphate(2-) in the cytosol. ribose-5-phosphate isomerase (EC 5.3.1.6), encoded by LOC100763768 or Rpia or LOC100774704.
- nicotinamide adenine dinucleotide phosphate + 6-phospho-d-gluconate -> co2 + nicotinamide adenine dinucleotide phosphate - reduced + d-ribulose 5-phosphate(2-) in the cytosol. phosphogluconate dehydrogenase (EC 1.1.1.351, 1.1.1.44), encoded by Pgd.
- nicotinamide adenine dinucleotide + l-gulonate <-> proton + nicotinamide adenine dinucleotide - reduced + 3-dehydro-l-gulonate in the cytosol. L-gulonate 3-dehydrogenase (EC 1.1.1.45), encoded by Cryl1.
- proton + 3-dehydro-l-gulonate -> co2 + l-xylulose in the cytosol. dehydro-L-gulonate decarboxylase (EC 4.1.1.34), no gene assigned.
- alpha-d-ribose 1-phosphate <-> alpha-d-ribose 5-phosphate in the cytosol. phosphopentomutase (EC 5.4.2, 5.4.2.2, 5.4.2.7), encoded by Pgm1 or Pgm2.
- atp c10h12n5o13p3 + alpha-d-ribose 5-phosphate <-> amp c10h12n5o7p + proton + 5-phospho-alpha-d-ribose 1-diphosphate in the cytosol. phosphoribosylpyrophosphate synthetase (EC 2.7.6.1), encoded by Prps2 or LOC100759137 or Prps1 or LOC100762070.
- 2-deoxy-d-ribose 1-phosphate <-> 2-deoxy-d-ribose 5-phosphate in the cytosol. 2-Deoxy-D-ribose 1-phosphate 1,5-phosphomutase Pentose phosphate pathway EC:5.4.2.7, encoded by Pgm2.
- 2-deoxy-d-ribose 5-phosphate -> acetaldehyde + glyceraldehyde 3-phosphate in the cytosol. deoxyribose-phosphate aldolase (EC 4.1.2.4), encoded by Dera.
- proton + nicotinamide adenine dinucleotide - reduced + d-ribose <-> nicotinamide adenine dinucleotide + ribitol in the cytosol. Ribitol:NAD+ 2-oxidoreductase Pentose and glucuronate interconversions EC:1.1.1.56 (EC 1.1.1.21), no gene assigned.
- nicotinamide adenine dinucleotide + ribitol <-> proton + nicotinamide adenine dinucleotide - reduced + d-ribulose in the cytosol. GapFill-R01895, encoded by Sord.
- atp c10h12n5o13p3 + d-ribulose -> proton + adp c10h12n5o10p2 + d-ribulose 5-phosphate(2-) in the cytosol. D-ribulokinase, encoded by Fggy.
- atp c10h12n5o13p3 + d-gluconate -> proton + adp c10h12n5o10p2 + 6-phospho-d-gluconate in the cytosol. Gluconokinase, encoded by Idnk or LOC103158792.